A KEGG organism pathway
Organism: Bifidobacterium breve UCC2003 (Prokaryotes > Bacteria > Actinomycetota > Bifidobacterium)
Projected from a reference pathway through KEGG orthologs, so not all of it need apply to this organism.

[Reactions]
  UDP-N-acetyl-alpha-D-glucosamine => UDP-N-acetyl-3-(1-carboxyvinyl)-D-glucosamine. Phosphoenolpyruvate + UDP-N-acetyl-alpha-D-glucosamine <=> UDP-N-acetyl-3-(1-carboxyvinyl)-D-glucosamine + Orthophosphate (R00660, EC 2.5.1.7). Catalysed by UDP-N-acetylglucosamine 1-carboxyvinyltransferase: murA (Bbr_1757).
  UDP-N-acetyl-3-(1-carboxyvinyl)-D-glucosamine => UDP-N-acetylmuramate. UDP-N-acetylmuramate + NAD+ <=> UDP-N-acetyl-3-(1-carboxyvinyl)-D-glucosamine + NADH + H+ (R03191, EC 1.3.1.98). Catalysed by UDP-N-acetylmuramate dehydrogenase: murB (Bbr_1666).
  UDP-N-acetylmuramate => UDP-N-acetylmuramoyl-L-alanine. ATP + UDP-N-acetylmuramate + L-Alanine <=> ADP + Orthophosphate + UDP-N-acetylmuramoyl-L-alanine (R03193, EC 6.3.2.8). Catalysed by UDP-N-acetylmuramate--alanine ligase: murC (Bbr_1256).
  UDP-N-acetylmuramoyl-L-alanine => UDP-N-acetylmuramoyl-L-alanyl-D-glutamate. ATP + UDP-N-acetylmuramoyl-L-alanine + D-Glutamate <=> ADP + Orthophosphate + UDP-N-acetylmuramoyl-L-alanyl-D-glutamate (R02783, EC 6.3.2.9). Catalysed by UDP-N-acetylmuramoylalanine--D-glutamate ligase: murD (Bbr_1259).
  UDP-N-acetylmuramoyl-L-alanyl-gamma-D-glutamyl-L-lysine + D-Alanyl-D-alanine => UDPMurNAc(oyl-L-Ala-D-gamma-Glu-L-Lys-D-Ala-D-Ala). ATP + UDP-N-acetylmuramoyl-L-alanyl-gamma-D-glutamyl-L-lysine + D-Alanyl-D-alanine <=> ADP + Orthophosphate + UDPMurNAc(oyl-L-Ala-D-gamma-Glu-L-Lys-D-Ala-D-Ala) (R04573, EC 6.3.2.10). Catalysed by UDP-N-acetylmuramoyl-tripeptide--D-alanyl-D-alanine ligase: murF (Bbr_1261).
  UDPMurNAc(oyl-L-Ala-D-gamma-Glu-L-Lys-D-Ala-D-Ala) + di-trans,poly-cis-Undecaprenyl phosphate => MurAc(oyl-L-Ala-D-gamma-Glu-L-Lys-D-Ala-D-Ala)-diphospho-undecaprenol. UDPMurNAc(oyl-L-Ala-D-gamma-Glu-L-Lys-D-Ala-D-Ala) + di-trans,poly-cis-Undecaprenyl phosphate <=> UMP + MurAc(oyl-L-Ala-D-gamma-Glu-L-Lys-D-Ala-D-Ala)-diphospho-undecaprenol (R05629, EC 2.7.8.13). Catalysed by phospho-N-acetylmuramoyl-pentapeptide-transferase: murX (Bbr_1260).
  MurAc(oyl-L-Ala-D-gamma-Glu-L-Lys-D-Ala-D-Ala)-diphospho-undecaprenol => Undecaprenyl-diphospho-N-acetylmuramoyl-(N-acetylglucosamine)-L-alanyl-gamma-D-glutamyl-L-lysyl-D-alanyl-D-alanine. MurAc(oyl-L-Ala-D-gamma-Glu-L-Lys-D-Ala-D-Ala)-diphospho-undecaprenol + UDP-N-acetyl-alpha-D-glucosamine <=> Undecaprenyl-diphospho-N-acetylmuramoyl-(N-acetylglucosamine)-L-alanyl-gamma-D-glutamyl-L-lysyl-D-alanyl-D-alanine + UDP (R05662, EC 2.4.1.227). Catalysed by UDP-N-acetylglucosamine--N-acetylmuramyl-(pentapeptide) pyrophosphoryl-undecaprenol N-acetylglucosamine transferase: murG (Bbr_1257).
  Undecaprenyl-diphospho-N-acetylmuramoyl-(N-acetylglucosamine)-L-alanyl-gamma-D-glutamyl-L-lysyl-D-alanyl-D-alanine => Undecaprenyl-diphospho-N-acetylmuramoyl-(N-acetylglucosamine)-L-alanyl-D-isoglutaminyl-L-lysyl-D-alanyl-D-alanine. ATP + Undecaprenyl-diphospho-N-acetylmuramoyl-(N-acetylglucosamine)-L-alanyl-gamma-D-glutamyl-L-lysyl-D-alanyl-D-alanine + Ammonia <=> ADP + Orthophosphate + Undecaprenyl-diphospho-N-acetylmuramoyl-(N-acetylglucosamine)-L-alanyl-D-isoglutaminyl-L-lysyl-D-alanyl-D-alanine (R05030, EC 6.3.5.13). Catalysed by lipid II isoglutaminyl synthase (glutamine-hydrolysing): Bbr_0247; lipid II isoglutaminyl synthase (glutamine-hydrolysing): murE (Bbr_0246).
  UDP-N-acetylmuramoyl-L-alanyl-D-glutamate => UDP-N-acetylmuramoyl-L-alanyl-gamma-D-glutamyl-meso-2,6-diaminopimelate. ATP + UDP-N-acetylmuramoyl-L-alanyl-D-glutamate + meso-2,6-Diaminoheptanedioate <=> ADP + Orthophosphate + UDP-N-acetylmuramoyl-L-alanyl-gamma-D-glutamyl-meso-2,6-diaminopimelate (R02788, EC 6.3.2.13). Catalysed by UDP-N-acetylmuramoyl-L-alanyl-D-glutamate--2,6-diaminopimelate ligase: mur (Bbr_1240).
  UDP-N-acetylmuramoyl-L-alanyl-gamma-D-glutamyl-meso-2,6-diaminopimelate + D-Alanyl-D-alanine => UDP-N-acetylmuramoyl-L-alanyl-D-glutamyl-6-carboxy-L-lysyl-D-alanyl-D-alanine. ATP + UDP-N-acetylmuramoyl-L-alanyl-gamma-D-glutamyl-meso-2,6-diaminopimelate + D-Alanyl-D-alanine <=> ADP + Orthophosphate + UDP-N-acetylmuramoyl-L-alanyl-D-glutamyl-6-carboxy-L-lysyl-D-alanyl-D-alanine (R04617, EC 6.3.2.10). Catalysed by UDP-N-acetylmuramoyl-tripeptide--D-alanyl-D-alanine ligase: murF.
  UDP-N-acetylmuramoyl-L-alanyl-D-glutamyl-6-carboxy-L-lysyl-D-alanyl-D-alanine + di-trans,poly-cis-Undecaprenyl phosphate => Undecaprenyl-diphospho-N-acetylmuramoyl-L-alanyl-D-glutamyl-meso-2,6-diaminopimeloyl-D-alanyl-D-alanine. UDP-N-acetylmuramoyl-L-alanyl-D-glutamyl-6-carboxy-L-lysyl-D-alanyl-D-alanine + di-trans,poly-cis-Undecaprenyl phosphate <=> UMP + Undecaprenyl-diphospho-N-acetylmuramoyl-L-alanyl-D-glutamyl-meso-2,6-diaminopimeloyl-D-alanyl-D-alanine (R05630, EC 2.7.8.13). Catalysed by phospho-N-acetylmuramoyl-pentapeptide-transferase: murX.
  Undecaprenyl-diphospho-N-acetylmuramoyl-L-alanyl-D-glutamyl-meso-2,6-diaminopimeloyl-D-alanyl-D-alanine => Undecaprenyl-diphospho-N-acetylmuramoyl-(N-acetylglucosamine)-L-alanyl-D-glutamyl-meso-2,6-diaminopimeloyl-D-alanyl-D-alanine. Undecaprenyl-diphospho-N-acetylmuramoyl-L-alanyl-D-glutamyl-meso-2,6-diaminopimeloyl-D-alanyl-D-alanine + UDP-N-acetyl-alpha-D-glucosamine <=> Undecaprenyl-diphospho-N-acetylmuramoyl-(N-acetylglucosamine)-L-alanyl-D-glutamyl-meso-2,6-diaminopimeloyl-D-alanyl-D-alanine + UDP (R05032, EC 2.4.1.227). Catalysed by UDP-N-acetylglucosamine--N-acetylmuramyl-(pentapeptide) pyrophosphoryl-undecaprenol N-acetylglucosamine transferase: murG.
  UDP-N-acetyl-3-(1-carboxyvinyl)-D-glucosamine => UDP-N-acetylmuramate. UDP-N-acetylmuramate + NADP+ <=> UDP-N-acetyl-3-(1-carboxyvinyl)-D-glucosamine + NADPH + H+ (R03192, EC 1.3.1.98). Catalysed by UDP-N-acetylmuramate dehydrogenase: murB.
  D-Alanine <=> D-Alanyl-D-alanine. ATP + 2 D-Alanine <=> ADP + Orthophosphate + D-Alanyl-D-alanine (R01150, EC 6.3.2.4). Catalysed by D-alanine-D-alanine ligase: ddlA (Bbr_0341).
  trans,trans-Farnesyl diphosphate => di-trans,poly-cis-Undecaprenyl diphosphate. trans,trans-Farnesyl diphosphate + 8 Isopentenyl diphosphate <=> di-trans,poly-cis-Undecaprenyl diphosphate + 8 Diphosphate (R06447, EC 2.5.1.31). Catalysed by undecaprenyl diphosphate synthase: uppS (Bbr_0661).
  di-trans,poly-cis-Undecaprenyl diphosphate => di-trans,poly-cis-Undecaprenyl phosphate. di-trans,poly-cis-Undecaprenyl diphosphate + H2O <=> di-trans,poly-cis-Undecaprenyl phosphate + Orthophosphate (R05627, EC 3.6.1.27). Catalysed by undecaprenyl-diphosphatase: bacA (Bbr_1007).

[Other genes on the map]
  ftsI (Bbr_1263): Peptidoglycan synthetase FtsI, penicillin-binding protein [K03587; EC 3.4.16.4]
  ftsW (Bbr_0070): Cell division protein FtsW [K03588; EC 2.4.99.28]
  fstW (Bbr_1258): Cell division protein ftsW [K03588; EC 2.4.99.28]
  pbp1 (Bbr_0069): penicillin-binding protein A [K05364]
  Bbr_1499: Conserved hypothetical secreted protein with D-Ala-D-Ala carboxypeptidase 3 (S13) domain [K07259; EC 3.4.16.4, 3.4.21.-]

The pathway described above: Peptidoglycan biosynthesis - Bifidobacterium breve UCC2003
KEGG pathway bbru00550
Class: Metabolism > Glycan biosynthesis and metabolism
